Path2Models BMID000000141031: Pantothenate and CoA biosynthesis
Organism: Bacillus thuringiensis serovar chinensis CT-43
19 reactions and 24 genes.
The model assigns no subsystems; reactions are grouped by the KEGG pathway of their KEGG reaction, so a group may be only a fragment of its pathway. Arrows are two-way because the pipeline did not curate directions.

reaction | equation | compartment | EC | gene rule | PMID
pyruvate:pyruvate acetaldehydetransferase (decarboxylating) | H(+) + 2 pyruvate <=> CO(2) + 2-acetyllactate | intracellular | 2.2.1.6, 4.1.3.18 | CT43_CH0836 or CT43_CH1326 or CT43_CH1327 or CT43_CH1712 or CT43_CH1713 | -
2,3-Dihydroxy-3-methylbutanoate:NADP+ oxidoreductase (isomerizing) | H(+) + 2-acetyllactate + NADPH <=> NADP(+) + 2,3-dihydroxy-3-methylbutanoate | intracellular | 1.1.1.86 | CT43_CH1328 or CT43_CH1714 | -
2,3-Dihydroxy-3-methylbutanoate hydro-lyase | 2,3-dihydroxy-3-methylbutanoate <=> H2O + 3-methyl-2-oxobutanoate | intracellular | 4.2.1.9 | CT43_CH1715 | -
L-Valine:2-oxoglutarate aminotransferase | 3-methyl-2-oxobutanoate + L-glutamate <=> L-valine zwitterion + 2-oxoglutarate | intracellular | 2.6.1.42, 2.6.1.6 | CT43_CH1325 or CT43_CH1711 or CT43_CH4178 | -
5,10-Methylenetetrahydrofolate:3-methyl-2-oxobutanoate hydroxymethyltransferase | (6R)-5,10-methylenetetrahydrofolate + H2O + 3-methyl-2-oxobutanoate <=> (6S)-5,6,7,8-tetrahydrofolate + 2-dehydropantoate | intracellular | 2.1.2.11 | CT43_CH1466 | -
(R)-Pantoate:NADP+ 2-oxidoreductase | H(+) + NADPH + 2-dehydropantoate <=> NADP(+) + (R)-pantoate | intracellular | 1.1.1.169 | CT43_CH1739 or CT43_CH3921 | -
(R)-Pantoate:beta-alanine ligase (AMP-forming) | H(+) + diphosphate(3-) + AMP + (R)-pantothenate <=> beta-alanine zwitterion + ATP + (R)-pantoate | intracellular | 6.3.2.1 | CT43_CH1467 | -
L-aspartate 1-carboxy-lyase (beta-alanine-forming) | H(+) + L-aspartate(1-) <=> CO(2) + beta-alanine zwitterion | intracellular | 4.1.1.11, 4.1.1.15 | CT43_CH1468 | -
Pantothenate amidohydrolase | H2O + (R)-pantothenate <=> beta-alanine zwitterion + (R)-pantoate | intracellular | 3.5.1.22 | CT43_CH1467 | -
N-[(R)-4'-Phosphopantothenoyl]-L-cysteine carboxy-lyase | H(+) + N-[(R)-4-phosphonatopantothenoyl]-L-cysteinate <=> CO(2) + D-pantetheine 4'-phosphate | intracellular | 4.1.1.36 | CT43_CH3869 | -
ATP:pantothenate 4'-phosphotransferase | H(+) + D-pantetheine 4'-phosphate + ADP <=> pantetheine + ATP | intracellular | 2.7.1.33, 2.7.1.34 | CT43_CH0061 or CT43_CH2894 | -
ATP:pantetheine-4'-phosphate adenylyltransferase | H(+) + ATP + D-pantetheine 4'-phosphate <=> diphosphate(3-) + 3'-dephospho-CoA(2-) | intracellular | 2.7.7.3 | CT43_CH3930 | -
ATP:dephospho-CoA 3'-phosphotransferase | H(+) + CoA + ADP <=> ATP + 3'-dephospho-CoA(2-) | intracellular | 2.7.1.24 | CT43_CH4603 | -
Dephospho-CoA nucleotidohydrolase | H2O + 3'-dephospho-CoA(2-) <=> 2 H(+) + AMP + D-pantetheine 4'-phosphate | intracellular | 3.6.1.9 | CT43_CH3930 | -
(R)-4'-Phosphopantothenate:L-cysteine ligase | H(+) + diphosphate(3-) + AMP + N-[(R)-4-phosphonatopantothenoyl]-L-cysteinate <=> ATP + (R)-4'-phosphopantothenate + L-cysteine zwitterion | intracellular | 6.3.2.5 | CT43_CH3869 | -
(R)-4'-Phosphopantothenate:L-cysteine ligase | (R)-4'-phosphopantothenate + L-cysteine zwitterion + CTP(3-) <=> H(+) + diphosphate(3-) + CMP + N-[(R)-4-phosphonatopantothenoyl]-L-cysteinate | intracellular | 6.3.2.5 | CT43_CH3869 | -
ATP:pantothenate 4'-phosphotransferase | H(+) + N-[(R)-4-phosphonatopantothenoyl]-L-cysteinate + ADP <=> ATP + N-[(R)-pantothenoyl]-L-cysteinate | intracellular | 2.7.1.33 | CT43_CH0061 or CT43_CH2894 | -
ATP:pantothenate 4'-phosphotransferase | H(+) + (R)-4'-phosphopantothenate + ADP <=> ATP + (R)-pantothenate | intracellular | 2.7.1.33 | CT43_CH0061 or CT43_CH2894 | -
CoA:apo-[acyl-carrier-protein] pantetheinephosphotransferase | CoA + apo-[acyl-carrier protein] <=> adenosine 3',5'-bisphosphate + holo-[acyl-carrier protein] | intracellular | 2.7.8.-, 2.7.8.7 | CT43_CH0224 or CT43_CH2272 or CT43_CH2416 | -